Pathway: Pyruvate metabolism - Campylobacter jejuni subsp. jejuni M1
KEGG pathway cjm00620
Organism: Campylobacter jejuni subsp. jejuni M1 (Prokaryotes > Bacteria > Campylobacterota > Campylobacter)
Genes are placed on KEGG's reference pathway by orthology. The organism may not use every step.
Class: Metabolism > Carbohydrate metabolism

Phosphate acetyltransferase-acetate kinase pathway, acetyl-CoA => acetate (module M00579, complete in this genome)
Step 1: Acetyl-CoA <=> Acetyl phosphate. Acetyl-CoA + Orthophosphate <=> CoA + Acetyl phosphate (R00230, EC 2.3.1.8). Catalysed by phosphate acetyltransferase: pta (CJM1_0671).
Step 2: Acetyl phosphate <=> Acetate. ATP + Acetate <=> ADP + Acetyl phosphate (R00315, EC 2.7.2.1). Catalysed by acetate kinase: ackA (CJM1_0672).

Further reactions
- Pyruvate <=> Acetyl-CoA. 2 Reduced ferredoxin + Acetyl-CoA + CO2 + 2 H+ <=> 2 Oxidized ferredoxin + Pyruvate + CoA (R01196, EC 1.2.7.1, 1.2.7.11). Catalysed by 2-oxoglutarate/2-oxoacid ferredoxin oxidoreductase subunit alpha: oorA (CJM1_0511); 2-oxoglutarate/2-oxoacid ferredoxin oxidoreductase subunit beta: oorB (CJM1_0512); pyruvate-ferredoxin/flavodoxin oxidoreductase: nifJ (CJM1_1421).
- Pyruvate <=> Acetyl-CoA. Pyruvate + CoA + Oxidized flavodoxin <=> Acetyl-CoA + CO2 + Reduced flavodoxin (R10866, EC 1.2.8.1). Catalysed by pyruvate-ferredoxin/flavodoxin oxidoreductase: nifJ.
- (S)-Malate <=> Pyruvate + CO2. (S)-Malate + NADP+ <=> Pyruvate + CO2 + NADPH + H+ (R00216, EC 1.1.1.40). Catalysed by malate dehydrogenase (oxaloacetate-decarboxylating)(NADP+): maeB (CJM1_1269).
- Oxaloacetate <=> (S)-Malate. (S)-Malate + NAD+ <=> Oxaloacetate + NADH + H+ (R00342, EC 1.1.1.37). Catalysed by malate dehydrogenase: mdh (CJM1_0507).
- Phosphoenolpyruvate => Pyruvate. ATP + Pyruvate <=> ADP + Phosphoenolpyruvate (R00200, EC 2.7.1.40). Catalysed by pyruvate kinase: pyk (CJM1_0370).
- Acetate <=> Acetyl adenylate. ATP + Acetate <=> Diphosphate + Acetyl adenylate (R00316, EC 6.2.1.1). Catalysed by acetyl-CoA synthetase: acsA (CJM1_1478).
- Acetyl adenylate <=> Acetyl-CoA. Acetyl adenylate + CoA <=> AMP + Acetyl-CoA (R00236, EC 6.2.1.1). Catalysed by acetyl-CoA synthetase: acsA.
- Pyruvate => Oxaloacetate. ATP + Pyruvate + HCO3- <=> ADP + Orthophosphate + Oxaloacetate (R00344, EC 6.4.1.1). Catalysed by pyruvate carboxylase subunit A: accC-1 (CJM1_1012); pyruvate carboxylase subunit B: pycB (CJM1_0897).
- Acetyl-CoA => Malonyl-CoA. ATP + Acetyl-CoA + HCO3- <=> ADP + Orthophosphate + Malonyl-CoA (R00742, EC 6.4.1.2). Catalysed by acetyl-CoA carboxylase, biotin carboxylase subunit: accC (CJM1_1272); acetyl-CoA carboxylase carboxyl transferase subunit alpha: accA (CJM1_0427); acetyl-CoA carboxylase carboxyl transferase subunit beta: accD (CJM1_0126); acetyl-CoA carboxylase biotin carboxyl carrier protein: accB (CJM1_1273).
- Acetyl-CoA => alpha-Isopropylmalate. alpha-Isopropylmalate + CoA <=> Acetyl-CoA + 3-Methyl-2-oxobutanoic acid + H2O (R01213, EC 2.3.3.13). Catalysed by 2-isopropylmalate synthase: CJM1_0519, leuA (CJM1_1674).
- Oxaloacetate <=> Phosphoenolpyruvate. ATP + Oxaloacetate <=> ADP + Phosphoenolpyruvate + CO2 (R00341, EC 4.1.1.49). Catalysed by phosphoenolpyruvate carboxykinase (ATP): pckA (CJM1_0896).
- Phosphoenolpyruvate => Pyruvate. Nucleoside triphosphate + Pyruvate <=> NDP + Phosphoenolpyruvate (R02320, EC 2.7.1.40). Catalysed by pyruvate kinase: pyk.
- (S)-Malate <=> Fumarate. (S)-Malate <=> Fumarate + H2O (R01082, EC 4.2.1.2). Catalysed by fumarate hydratase, class II: fumC (CJM1_1325).
- Fumarate => Succinate. Quinone + Succinate <=> Hydroquinone + Fumarate (R02164, EC 1.3.5.1). Catalysed by succinate dehydrogenase iron-sulfur subunit: frdB (CJM1_0388); succinate dehydrogenase subunit C: frdC (CJM1_0386).
- (S)-Malate <=> Oxaloacetate. (S)-Malate + FAD <=> Oxaloacetate + FADH2 (R01257, EC 1.1.5.4). Catalysed by malate dehydrogenase (quinone): mqo (CJM1_0371).
- (S)-Lactate <=> Pyruvate. (S)-Lactate + NAD+ <=> Pyruvate + NADH + H+ (R00703, EC 1.1.1.27). Catalysed by L-lactate dehydrogenase: ldh (CJM1_1149).
- Ethanol <=> Acetaldehyde. Ethanol + NADP+ <=> Acetaldehyde + NADPH + H+ (R00746, EC 1.1.1.2). Catalysed by alcohol dehydrogenase (NADP+): cad (CJM1_1489).
- (R)-S-Lactoylglutathione => (R)-Lactate. (R)-S-Lactoylglutathione + H2O <=> Glutathione + (R)-Lactate (R01736, EC 3.1.2.6). Catalysed by hydroxyacylglutathione hydrolase: glx2 (CJM1_0786).

Modules complete in this genome
- Phosphate acetyltransferase-acetate kinase pathway, acetyl-CoA => acetate (M00579)
- Pyruvate oxidation, pyruvate => acetyl-CoA (M00307)
